Exchange and demand reactions in Lachnospiraceae bacterium TF01-11 / [Clostridium] sp. CAG:122 (metagenomic species pangenome msp_0175)
Subsystem of Gut microbiome atlas model msp_0175, a genome-scale metabolic model of Lachnospiraceae bacterium TF01-11 / [Clostridium] sp. CAG:122 (metagenomic species pangenome msp_0175). It holds 141 reactions.

Boundary reactions, boundary, both ways: Cl-; Cu2+; Mg; Ca2+; H2O; H2; Fe2+; fe3; L-Alanine; L-Arginine; L-Asparagine; L-Aspartate; L-Cysteine; L-Glutamate; L-Glutamine; L-Histidine; L-Isoleucine; L-Leucine; L-Lysine; L-Methionine; L-Phenylalanine; L-Threonine; L-Tryptophan; L-Tyrosine; L-Valine; Glycine; L-Proline; Mn2+; Co2+; Folate; H+; Zn2+; L-Serine.

Boundary reactions, boundary, enters the system: Sulfate; Nitrite; Phosphate; D-Glucose; Adenosine; AMP; Deoxyadenosine; Deoxycytidine; D-Ribose; Heme; HYXN; Inosine; LACT; L-Arabinose; Maltose; Niacin; Pyridoxal; Riboflavin; Sucrose; Thymidine; Thyminose; Uracil; Uridine; D-Arabinose; PAN; D-Fructose; D-Mannose; beta D-Galactose; Starch; Melibiose; Sulfite.

Boundary reactions, boundary, leaves the system: NH3; Biomass; D-Lactate; Ethanol; Formate; L-Lactate; Propionate; CO2; Acetate; Succinate; H2S; Acetaldehyde; Choline; Acetoacetate; Formaldehyde; Fumarate; indol; Isovaleric acid.

Boundary reactions, boundary, closed by default: O2; Amylotriose; BIOT; Cytidine; Cytosine; D-Alanine; Deoxyguanosine; Deoxyinosine; Deoxyuridine; D-Serine; Glycerol; GSH; Guanine; Homocysteine; L-Inositol; Ornithine; PPi; XAN; 5'-Deoxyadenosine; Calomide; Cbl; Citrate; Cys-Gly; Glycolaldehyde; Maltohexaose; Methanol; N-Acetyl-D-glucosamine; PM; Putrescine; Sorbitol; Spermidine; Taurine; Thiamin; TRHL; Oxidized glutathione; Adenine; Nicotinamide; 4-Hydroxybenzoate; D-Glutamate; Nitrate; N-Acetyl-D-mannosamine; Siroheme; Selenate; Menaquinone 7; 2-Demethylmenaquinone 8; Menaquinone 8; Ubiquinone-8; ABEE; Neu5Ac; Nicotinamide ribonucleotide; 1,2-Diacyl-sn-glycerol dioctadecanoyl; L-Fucose; Arabinan; Linolenate; Amylose; Linoleate; Melitose; H2O2; NO.